folate transformations II in Streptococcus sp. M143
Subsystem of Generated by homology with MetaCyc database (JunGeng/Microbiota-D3), a genome-scale metabolic model of Streptococcus sp. M143. It holds 7 reactions and 5 genes.

- L-serine + H4PteGlun <-> glycine + (-)CH2H4folate + H2O in the system. serine hydroxymethyltransferase;5,10-methylenetetrahydrofolate:glycine hydroxymethyltransferase (EC 2.1.2.1), encoded by WP_000575508.1.
- (-)CH2H4folate + NADH + H+ -> 5-METHYL-THF-GLU-N + NAD+ in the system. 5,10-methylenetetrahydrofolate reductase;methylene tetrahydrofolate reductase (EC 1.5.1.20), encoded by WP_000089959.1.
- dUMP + (-)CH2H4folate -> DIHYDROFOLATE-GLU-N + dTMP in the system. dTMP synthase;thymidylate synthase;5,10-methylenetetrahydrofolate:dUMP C-methyltransferase (EC 2.1.1.45), encoded by WP_000158623.1.
- (-)CH2H4folate + NADP+ <-> 5-10-METHENYL-THF-GLU-N + NADPH in the system. NADP-dependent methylene tetrahydrofolate dehydrogenase;NADP+-dependent methylenetetrahydrofolate dehydrogenase;NADP-dependent methylenetetrahydrofolate dehydrogenase;5,10-methylenetetrahydrofolate:NADP+ oxidoreductase (EC 1.5.1.5), encoded by WP_083791289.1.
- 5-10-METHENYL-THF-GLU-N + H2O -> N5-Formyl-THF-Glu-N + H+ in the system. 5,10-methenyltetrahydrofolate hydrolase, encoded by WP_000575508.1.
- 5-10-METHENYL-THF-GLU-N + H2O <-> FORMYL-THF-GLU-N + H+ in the system. methenyl tetrahydrofolate cyclohydrolase;methenyltetrahydrofolate cyclohydrolase;5,10-methenyltetrahydrofolate 5-hydrolase (decyclizing);5,10-methenyl-tetrahydropteroyl-[gamma-Glu] 5-hydrolase (decyclizing) (EC 3.5.4.9), encoded by WP_083791289.1.
- ATP + formate + H4PteGlun <-> ADP + FORMYL-THF-GLU-N + phosphate in the system. formate--tetrahydrofolate ligase;formate:tetrahydrofolate ligase;formyltetrahydrofolate synthetase;formate:tetrahydropteroylpolyglutamate ligase;formate-tetrahydrofolate ligase (EC 6.3.4.3), encoded by WP_000845257.1.